One subsystem of Generated from BioCyc Pathway/Genome Database (bernardnguyen/RetSynth), a genome-scale metabolic model of an organism or community that the file does not name: 3 reactions.

1. dopamine:oxygen oxidoreductase, EC 1.10.3.-
   2 dopamine + oxygen → 2 dopamine quinone + 2 H2O  (CCO-CYTOSOL)

2. R08833
   dopamine quinone + a reduced electron acceptor → 2-descarboxy-cyclo-dopa + an oxidized electron acceptor + H+  (CCO-CYTOSOL)

3. R08834
   2-descarboxy-cyclo-dopa + betalamate + H+ + an oxidized electron acceptor → 2-descarboxy-betanidin + H2O + a reduced electron acceptor  (CCO-CYTOSOL)

Subsystem: PWY-5439, PWY-5405